One subsystem of Recon2.2_FBC_trimmed_final (PhysiCelldFBA/dfba_sbml_models), a genome-scale metabolic model of an organism or community that the file does not name: 7 reactions and 16 genes.
The model file names no subsystems; reactions are grouped by the subsystem or pathway that their identifiers have in BiGG, VMH, KEGG or MetaCyc, so a group may be only a fragment of its pathway.

1. 2-Hydroxybutyrate:NAD+ oxidoreductase, EC 1.1.1.27
   2-hydroxybutyric acid + NAD(1-) <=> 2-oxobutanoate + H+ + NADH(2-)  (cytoplasm)
   Genes: HGNC_21481 or HGNC_28335 or HGNC_30866 or (HGNC_6535 and HGNC_6541) or HGNC_6535 or HGNC_6541 or HGNC_6544

2. Acetoacetyl-CoA:acetate CoA-transferase, EC 6.2.1.16
   acetoacetate + ATP(4-) + coenzyme A(4-) => acetoacetyl-CoA(4-) + AMP(2-) + diphosphate(3-)  (cytoplasm)
   Genes: HGNC_21298

3. acetyl-CoA synthase (propionate), EC 6.2.1.17
   ATP(4-) + coenzyme A(4-) + propionate => AMP(2-) + propionyl-CoA(4-) + diphosphate(3-)  (cytoplasm)
   Genes: HGNC_15814 or HGNC_21298

4. Acetoacetate decarboxylation (irreversible), mitochondrial, EC 4.1.1.4
   acetoacetate + H+ => Acetone + CO2  (mitochondrion)

5. Propanoyl-CoA:FAD 2,3-oxidoreductase, mitochondrial, EC 1.3.8.7
   FAD + propionyl-CoA(4-) => FADH2(2-) + acryloyl-CoA(4-)  (mitochondrion)
   Genes: HGNC_21497 or HGNC_21597 or HGNC_30211 or HGNC_87 or HGNC_89 or HGNC_90 or HGNC_91

6. 3-hydroxypropanoate:NAD+ oxidoreductase beta-Alanine metabolism / Propanoate metabolism EC:1.1.1.59
   3-hydroxypropionate + NAD(1-) => H+ + 3-oxopropanoate + NADH(2-)  (mitochondrion)

7. methylmalonate-semialdehyde dehydrogenase (malonic semialdehyde), mitochondrial, EC 1.2.1, 1.2.1.18, 1.2.1.27
   coenzyme A(4-) + 3-oxopropanoate + NAD(1-) => acetyl-CoA(4-) + CO2 + NADH(2-)  (mitochondrion)
   Genes: HGNC_7179

Subsystem: Propanoate metabolism